blankName (bioengtaltech/eciYali5-GEM): Transport, ER membrane to Golgi membrane
Organism: Yarrowia lipolytica CLIB122
9 reactions.

reaction | equation | compartment | EC | gene rule | PMID
3789g: diglyceride transport, ER membrane-Golgi membrane | diglyceride [endoplasmic reticulum membrane] => diglyceride [Golgi membrane] | several | - | - | -
3797g: phosphatidate transport, ER membrane-Golgi membrane | phosphatidate [endoplasmic reticulum membrane] => phosphatidate [Golgi membrane] | several | - | - | -
3797g_REV: phosphatidate transport, ER membrane-Golgi membrane (reversible) | phosphatidate [Golgi membrane] => phosphatidate [endoplasmic reticulum membrane] | several | - | - | -
3805g: 1-phosphatidyl-1D-myo-inositol transport, ER membrane-Golgi membrane | 1-phosphatidyl-1D-myo-inositol [endoplasmic reticulum membrane] => 1-phosphatidyl-1D-myo-inositol [Golgi membrane] | several | - | - | -
3805g_REV: 1-phosphatidyl-1D-myo-inositol transport, ER membrane-Golgi membrane (reversible) | 1-phosphatidyl-1D-myo-inositol [Golgi membrane] => 1-phosphatidyl-1D-myo-inositol [endoplasmic reticulum membrane] | several | - | - | -
3813g: phosphatidyl-L-serine transport, ER membrane-Golgi membrane | phosphatidyl-L-serine [endoplasmic reticulum membrane] => phosphatidyl-L-serine [Golgi membrane] | several | - | - | -
3813g_REV: phosphatidyl-L-serine transport, ER membrane-Golgi membrane (reversible) | phosphatidyl-L-serine [Golgi membrane] => phosphatidyl-L-serine [endoplasmic reticulum membrane] | several | - | - | -
3821g: phosphatidylethanolamine transport, Golgi membrane-ER membrane | phosphatidylethanolamine [Golgi membrane] => phosphatidylethanolamine [endoplasmic reticulum membrane] | several | - | - | -
3821g_REV: phosphatidylethanolamine transport, Golgi membrane-ER membrane (reversible) | phosphatidylethanolamine [endoplasmic reticulum membrane] => phosphatidylethanolamine [Golgi membrane] | several | - | - | -